One subsystem of Xylella_fastidiosa_9a5c_SEED_model (yw595/SEED), a genome-scale metabolic model of Xylella fastidiosa 9a5c: 6 reactions and 7 genes.

- NADPH + O2 + H+ + 2-Octaprenylphenol -> H2O + NADP + 2-Octaprenyl-6-hydroxyphenol in the cytosol. rxn03394 (EC 1.14.13.-), encoded by peg.1826.
- S-Adenosyl-L-methionine + 2-Octaprenyl-6-hydroxyphenol <-> S-Adenosyl-homocysteine + H+ + 2-Octaprenyl-6-methoxyphenol in the cytosol. 2-octaprenyl-6-hydroxyphenol methylase (EC 2.1.1.64), encoded by peg.2456.
- O2 + 2-Octaprenyl-6-methoxyphenol -> H2O + 2-Octaprenyl-6-methoxy-1,4-benzoquinone in the cytosol. 2-octaprenyl-6-methoxyphenol hydroxylase, encoded by peg.832.
- S-Adenosyl-L-methionine + 2-Octaprenyl-6-methoxy-1,4-benzoquinone -> S-Adenosyl-homocysteine + H+ + 2-Octaprenyl-3-methyl-6-methoxy-1,4-benzoquinone in the cytosol. rxn03397 (EC 2.1.1.-), encoded by peg.1483.
- NADPH + O2 + 2-Octaprenyl-3-methyl-6-methoxy-1,4-benzoquinone -> H2O + NADP + 2-Octaprenyl-3-methyl-5-hydroxy-6-methoxy-1,4-benzoquinone in the cytosol. 2-Octaprenyl-3-methyl-6-methoxy-1,4-benzoquinone ,NADPH2:oxygen (EC 1.14.13.-), encoded by (peg.1534) or (peg.831).
- 4-Hydroxybenzoate + Farnesylfarnesylgeraniol -> PPi + 3-Octaprenyl-4-hydroxybenzoate in the cytosol. Hydroxybenzoate octaprenyltransferase (EC 2.5.1.-), encoded by peg.68.

Genes: peg.1826, peg.1534, peg.831, peg.832, peg.1483, peg.68, peg.2456

Subsystem: Ubiquinone Biosynthesis